Purine catabolism in Enterococcus faecalis TUSoD Ef11
Subsystem of AGORA2 Enterococcus faecalis TUSoD Ef11, a genome-scale metabolic model of Enterococcus faecalis TUSoD Ef11, version 2.01. It holds 23 reactions and 33 genes.

1. 5aizc decarboxylase (5AIZCDC), EC 4.1.1.21
   5-amino-1-(5-phospho-D-ribosyl)imidazole-4-carboxylate + proton -> 5-amino-1-(5-phospho-D-ribosyl)imidazole + Carbon dioxide  (cytosol)
   Genes: ((HMPREF0347_RS13660 or HMPREF0347_RS15515) and HMPREF0347_RS15510) or (HMPREF0347_RS13660 or HMPREF0347_RS15515) or HMPREF0347_RS15510 or WP_002355450.1

2. 5-Hydroxyisourate amidohydrolase (5HISAH)
   5-Hydroxyisourate + Water <-> 5-Hydroxy-2-oxo-4-ureido-2,5-dihydro-1H-imidazole-5-carboxylate + proton  (cytosol)
   Genes: WP_002364044.1 or HMPREF0347_RS15845

3. 2-oxo-4-hydroxy-4-carboxy-5-ureidoimidazoline decarboxylase (ALLTNS), EC 4.1.1.97
   5-Hydroxy-2-oxo-4-ureido-2,5-dihydro-1H-imidazole-5-carboxylate + proton -> Allantoin + Carbon dioxide  (cytosol)
   Genes: WP_002388895.1

4. allantoinase (ALLTN), EC 3.5.2.5
   Allantoin + Water -> allantoate + proton  (cytosol)
   Genes: HMPREF0347_RS11225

5. Adenosine Deaminase (ADA), EC 3.5.4.4
   Adenosine + Water + proton -> Inosine + Ammonium  (cytosol)
   Genes: WP_002356163.1 or HMPREF0347_RS21285

6. Purine-Nucleoside Phosphorylase (Inosine) (PUNP5), EC 2.4.2.1, 2.4.2.15
   Inosine + hydrogenphosphate <-> Hypoxanthine + alpha-D-Ribose 1-phosphate  (cytosol)
   Genes: (HMPREF0347_RS21225 or HMPREF0347_RS21220) or (WP_002356180.1 or WP_002359338.1)

7. Purine-Nucleoside Phosphorylase (Deoxyinosine) (PUNP6), EC 2.4.2.1, 2.4.2.4
   Deoxyinosine + hydrogenphosphate <-> 2-Deoxy-D-ribose 1-phosphate + Hypoxanthine  (cytosol)
   Genes: (HMPREF0347_RS21220 or HMPREF0347_RS21225) or (WP_002359338.1 or WP_002356180.1)

8. Purine-Nucleoside Phosphorylase (Deoxyadenosine) (PUNP2), EC 2.4.2.1
   2-deoxyadenosine + hydrogenphosphate <-> 2-Deoxy-D-ribose 1-phosphate + Adenine  (cytosol)
   Genes: (HMPREF0347_RS21225 or HMPREF0347_RS21220) or (WP_002359338.1 or WP_002356180.1)

9. Purine-Nucleoside Phosphorylase (Deoxyguanosine) (PUNP4), EC 2.4.2.1, 2.4.2.4
   Deoxyguanosine + hydrogenphosphate <-> 2-Deoxy-D-ribose 1-phosphate + Guanine  (cytosol)
   Genes: (HMPREF0347_RS21220 or HMPREF0347_RS21225) or (WP_002356180.1 or WP_002359338.1)

10. Guanine Deaminase (GUAD), EC 3.5.4.3
   Guanine + Water + proton -> Ammonium + Xanthine  (cytosol)
   Genes: WP_002364442.1 or (HMPREF0347_RS21285 or WP_002356163.1)

11. Xanthine hydrolysis (XNTHNH)
   Water + Xanthine <-> 5-Ureido-4-imidazole carboxylate + proton  (cytosol)
   Genes: HMPREF0347_RS09930 or WP_002388798.1 or HMPREF0347_RS11295

12. 5-Ureido-4-imidazole carboxylate hydrolase (UICH)
   5-Ureido-4-imidazole carboxylate + Water + 2 proton <-> 4-Amino-5-imidazolecarboxylic acid + Carbon dioxide + Ammonium  (cytosol)
   Genes: WP_002389693.1 or HMPREF0347_RS19315

13. xanthine phosphoribosyltransferase (XPPT), EC 2.4.2.22, 2.4.2.8
   5-Phospho-alpha-D-ribose 1-diphosphate + Xanthine -> Diphosphate + Xanthosine 5-phosphate  (cytosol)
   Genes: (WP_002356260.1 or HMPREF0347_RS20865) or (WP_002356804.1 or HMPREF0347_RS13645)

14. Xanthine:NAD+ Oxidoreductase (r0502), EC 1.17.1.4
   Water + Nicotinamide adenine dinucleotide + Xanthine -> proton + Nicotinamide adenine dinucleotide - reduced + Urate  (cytosol)
   Genes: HMPREF0347_RS12905 and unknown gene and HMPREF0347_RS12905

15. Urate-3-ribonucleoside:orthophosphate D-ribosyltransferase (URNRT)
   hydrogenphosphate + Urate-3-ribonucleoside <-> alpha-D-Ribose 1-phosphate + Urate  (cytosol)
   Genes: WP_002356165.1 or HMPREF0347_RS21275

16. Purine nucleoside:orthophosphate ribosyltransferase (PNSDOPRT)
   Nebularine + hydrogenphosphate <-> Purine + alpha-D-Ribose 1-phosphate  (cytosol)
   Genes: WP_002359338.1 or WP_002356180.1

17. Purine-Nucleoside Phosphorylase (Guanosine) (PUNP3), EC 2.4.2.1, 2.4.2.15
   Guanosine + hydrogenphosphate <-> Guanine + alpha-D-Ribose 1-phosphate  (cytosol)
   Genes: (HMPREF0347_RS21225 or HMPREF0347_RS21220) or (WP_002356180.1 or WP_002359338.1)

18. adenosine hydrolase (ADNUC), EC 3.2.2.8
   Adenosine + Water -> Adenine + D-ribose  (cytosol)
   Genes: WP_002356582.1 or HMPREF0347_RS15270

19. N-Formiminoglycine hydroxylase (FGLYH)
   N-Formimidoylglycine <-> 4-Imidazolone + Water + proton  (cytosol)
   Genes: WP_002388798.1 or HMPREF0347_RS09930 or HMPREF0347_RS11295

20. 5-Nucleotidase (IMP) (NTD11), EC 3.1.3.5, 3.1.3.99
   Water + IMP -> Inosine + hydrogenphosphate  (cytosol)
   Genes: WP_002392521.1 or HMPREF0347_RS21710 or HMPREF0347_RS21705

21. Ureidoglycine aminohydrolase (URDGLYAH), EC 3.5.3.26
   Water + Ureidoglycine <-> Ammonium + (-)-Ureidoglycolate  (cytosol)
   Genes: WP_002389693.1 or HMPREF0347_RS19315

22. ureidoglycolate dehydrogenase (URDGLYCD), EC 1.1.1.154
   Nicotinamide adenine dinucleotide + (-)-Ureidoglycolate -> proton + Nicotinamide adenine dinucleotide - reduced + Oxalureate  (cytosol)
   Genes: WP_002389634.1 or WP_002389634.1

23. (S)-urdglyc[c]:nad[c]P+ oxidoreductase (URDGLYCR), EC 1.1.1.154
   Nicotinamide adenine dinucleotide phosphate + (-)-Ureidoglycolate <-> proton + Nicotinamide adenine dinucleotide phosphate - reduced + Oxalureate  (cytosol)
   Genes: WP_002389634.1 or WP_002389634.1